chlorosalicylate degradation in an organism or community that the file does not name
Subsystem of ecoli (jotech/gapseq), a genome-scale metabolic model of an organism or community that the file does not name. It holds 3 reactions and 8 genes.

1. 3-oxoadipate:NAD+ oxidoreductase, EC 1.3.1.32
   H+ + NADH + Maleylacetate => NAD + 3-Oxoadipate  (cytosol)
   Genes: NP_414846.1 or NP_415816.1 or NP_415903.4 or NP_415933.1 or NP_415961.1 or NP_416042.2 or NP_417147.1 or NP_418045.4
   KEGG R02988; MetaNetX MNXR107871

2. 3-oxoadipate:NADP+ oxidoreductase, EC 1.3.1.32
   H+ + NADPH + Maleylacetate => NADP + 3-Oxoadipate  (cytosol)
   Genes: NP_414846.1 or NP_415816.1 or NP_415903.4 or NP_415933.1 or NP_415961.1 or NP_416042.2 or NP_417147.1 or NP_418045.4
   KEGG R02989; MetaNetX MNXR107872

3. maleylacetate reductase, EC 1.3.1.32
   H+ + NADH + 5-Methylmaleylacetate => NAD + 2-Methyl-3-oxoadipate  (cytosol)
   Genes: NP_414846.1 or NP_415816.1 or NP_415903.4 or NP_415933.1 or NP_415961.1 or NP_416042.2 or NP_417147.1 or NP_418045.4